One subsystem of Gut microbiome atlas model msp_0340, a genome-scale metabolic model of [Clostridium] leptum (metagenomic species pangenome msp_0340): 7 reactions.
The model file names no subsystems; reactions are grouped by the subsystem or pathway that their identifiers have in BiGG, VMH, KEGG or MetaCyc, so a group may be only a fragment of its pathway.

1. Carbonic acid hydro-lyase, EC 4.2.1.1
   H+ + H2CO3 <-> H2O + CO2  (cytosol)

2. Ammonia:(acceptor) oxidoreductase, EC 1.7.1.10, 1.7.99.1
   NADH + 2 H+ + Hydroxylamine -> H2O + NAD + NH3  (cytosol)

3. ATP:carbamate phosphotransferase, EC 2.7.2.2
   ADP + Carbamoylphosphate -> ATP + H+ + Carbamate  (cytosol)

4. reduced ferredoxin:dinitrogen oxidoreductase (ATP-hydrolysing), EC 1.18.6.1
   16 H2O + 16 ATP + N2 + 8 Reducedferredoxin <-> 16 ADP + 16 Phosphate + 2 NH3 + 6 H+ + 8 Oxidizedferredoxin + H2  (cytosol)

5. ammonium-hydroxide:NADP+ oxidoreductase, EC 1.7.1.4
   H2O + 3 NAD + NH4OH -> 3 NADH + 3 H+ + Nitrite  (cytosol)

6. Ammonia:ferredoxin oxidoreductase, EC 1.7.7.1
   8 H+ + Nitrite + 6 Reducedferredoxin -> 2 H2O + NH3 + 6 Oxidizedferredoxin  (cytosol)

7. ethylnitronate:oxygen 2-oxidoreductase (nitrite-forming), EC 1.13.12.16
   O2 + FMNH2 + Ethylnitronate -> H2O + FMN + Acetaldehyde + Nitrite  (cytosol)

Subsystem: Nitrogen metabolism